A KEGG organism pathway
Organism: Streptomyces sp. SirexAA-E (Prokaryotes > Bacteria > Actinomycetota > Streptomyces)
Projected from a reference pathway through KEGG orthologs, so not all of it need apply to this organism.
Only part of this genome's gene assignments is listed here.

## Reaction sequence 1
1) D-Glucose 1-phosphate => dTDP-glucose. dTTP + D-Glucose 1-phosphate <=> Diphosphate + dTDP-glucose (R02328, EC 2.7.7.24). Catalysed by glucose-1-phosphate thymidylyltransferase: SACTE_2006.
2) dTDP-glucose => dTDP-4-oxo-6-deoxy-D-glucose. dTDP-glucose <=> dTDP-4-oxo-6-deoxy-D-glucose + H2O (R06513, EC 4.2.1.46). Catalysed by dTDP-glucose 4,6-dehydratase: SACTE_0087, SACTE_2005, SACTE_6031.
3) dTDP-4-oxo-6-deoxy-D-glucose <=> dTDP-4-dehydro-beta-L-rhamnose (R06514, EC 5.1.3.13). Catalysed by dTDP-4-dehydrorhamnose 3,5-epimerase: SACTE_2002.
4) dTDP-4-dehydro-beta-L-rhamnose => dTDP-L-rhamnose. dTDP-L-rhamnose + NADP+ <=> dTDP-4-dehydro-beta-L-rhamnose + NADPH + H+ (R02777, EC 1.1.1.133). Catalysed by dTDP-4-dehydrorhamnose reductase: SACTE_2004.

## Further reactions
dTDP-6-deoxy-beta-L-talose <=> dTDP-L-rhamnose (R10279, EC 5.1.3.25). Catalysed by dTDP-L-rhamnose 4-epimerase: SACTE_5959.

Name of this pathway: Polyketide sugar unit biosynthesis - Streptomyces sp. SirexAA-E
KEGG pathway ssx00523
Class: Metabolism > Metabolism of terpenoids and polyketides

## Modules complete in this genome
dTDP-L-Rha biosynthesis, Glc-1P => dTDP-L-Rha (M00793)
